One subsystem of SRR9275106.asm1 (Gibbons-Lab/2021_microbiome_course_data), a genome-scale metabolic model of an organism or community that the file does not name: 80 reactions and 2 genes.
The model file names no subsystems; reactions are grouped by the subsystem or pathway that their identifiers have in BiGG, VMH, KEGG or MetaCyc, so a group may be only a fragment of its pathway.

- (R)-Propane-1,2-diol [extracellular space] <=> (R)-Propane-1,2-diol [periplasm]. (R)-Propane-1,2-diol transport via diffusion (extracellular to periplasm), no gene assigned.
- 3 AMP [extracellular space] <=> 3 AMP [periplasm]. 3AMP transport via diffusion (extracellular to periplasm), no gene assigned.
- 3 CMP [extracellular space] <=> 3 CMP [periplasm]. 3CMP transport via diffusion (extracellular to periplasm), no gene assigned.
- Guanosine 3 phosphate [extracellular space] <=> Guanosine 3 phosphate [periplasm]. 3GMP transport via diffusion (extracellular to periplasm), no gene assigned.
- 3 UMP [extracellular space] <=> 3 UMP [periplasm]. 3UMP transport via diffusion (extracellular to periplasm), no gene assigned.
- 5-Dehydro-D-gluconate [extracellular space] <=> 5-Dehydro-D-gluconate [periplasm]. 5-Dehydro-D-gluconate transport via diffusion (extracellular to periplasm), no gene assigned.
- 4-Aminobutanoate [extracellular space] <=> 4-Aminobutanoate [periplasm]. 4-aminobutyrate transport via diffusion (extracellular to periplasm), no gene assigned.
- N-Acetyl-D-glucosamine [extracellular space] <=> N-Acetyl-D-glucosamine [periplasm]. N-Acetyl-D-glucosamine transport via diffusion (extracellular to periplasm), no gene assigned.
- Adenine [extracellular space] <=> Adenine [periplasm]. Adenine transport via diffusion (extracellular to periplasm), no gene assigned.
- L-Alanine [extracellular space] <=> L-Alanine [periplasm]. L-alanine transport via diffusion (extracellular to periplasm), no gene assigned.
- AMP [extracellular space] <=> AMP [periplasm]. AMP transport via diffusion (extracellular to periplasm), no gene assigned.
- N-Acetyl-D-glucosamine(anhydrous)N-Acetylmuramic acid [extracellular space] <=> N-Acetyl-D-glucosamine(anhydrous)N-Acetylmuramic acid [periplasm]. GlcNAc-anhMurNAc transport via diffusion (extracellular to periplasm), no gene assigned.
- L-Arginine [extracellular space] <=> L-Arginine [periplasm]. L-arginine transport via diffusion (extracellular to periplasm), no gene assigned.
- L-Asparagine [extracellular space] <=> L-Asparagine [periplasm]. L-asparagine transport via diffusion (extracellular to periplasm), no gene assigned.
- L-Aspartate [extracellular space] <=> L-Aspartate [periplasm]. L-aspartate transport via diffusion (extracellular to periplasm), no gene assigned.
- Beta-Alanine [extracellular space] <=> Beta-Alanine [periplasm]. Beta-alanine transport via diffusion (extracellular to periplasm), no gene assigned.
- Cadmium [extracellular space] <=> Cadmium [periplasm]. Cadmium (Cd+2) transport via diffusion (extracellular to periplasm), no gene assigned.
- N,N'-diacetylchitobiose [extracellular space] <=> N,N'-diacetylchitobiose [periplasm]. Chitobiose transport via diffusion (extracellular to periplasm), no gene assigned.
- Cellobiose [extracellular space] <=> Cellobiose [periplasm]. Cellobiose transport transport via diffusion extracellular to periplasm, no gene assigned.
- CMP [extracellular space] <=> CMP [periplasm]. CMP transport via diffusion (extracellular to periplasm), no gene assigned.
- Chloramphenicol [extracellular space] <=> Chloramphenicol [periplasm]. Chloramphenicol transport via diffusion (extracellular to periplasm), no gene assigned.
- CO2 [extracellular space] <=> CO2 [periplasm]. CO2 transport via diffusion (extracellular to periplasm), spontaneous (no gene).
- L-Carnitine [extracellular space] <=> L-Carnitine [periplasm]. L-carnitine transport via diffusion (extracellular to periplasm), no gene assigned.
- Cytidine [extracellular space] <=> Cytidine [periplasm]. Cytidine transport via diffusion (extracellular to periplasm), no gene assigned.
- D-Serine [extracellular space] <=> D-Serine [periplasm]. D-serine transport via diffusion (extracellular to periplasm), no gene assigned.
- Ethanolamine [extracellular space] <=> Ethanolamine [periplasm]. Ethanolamine transport via diffusion (extracellular), no gene assigned.
- Fe2+ [extracellular space] <=> Fe2+ [periplasm]. Iron (II) transport via diffusion (extracellular to periplasm), encoded by k141_71_62.
- D-Glucose 1-phosphate [extracellular space] <=> D-Glucose 1-phosphate [periplasm]. D-glucose 1-phosphate transport via diffusion, no gene assigned.
- Sn-Glycero-3-phosphocholine [extracellular space] <=> Sn-Glycero-3-phosphocholine [periplasm]. Glycero-3-phosphocholine transport via diffusion (extracellular to periplasm), no gene assigned.
- Sn-Glycero-3-phosphoethanolamine [extracellular space] <=> Sn-Glycero-3-phosphoethanolamine [periplasm]. Glycero-3-phosphoethanolamine transport via diffusion (extracellular to periplasm), no gene assigned.
- Sn-Glycero-3-phospho-1-inositol [extracellular space] <=> Sn-Glycero-3-phospho-1-inositol [periplasm]. Glycero-3-phospho-1-inositol transport via diffusion (extracellular to periplasm), no gene assigned.
- D-Gluconate [extracellular space] <=> D-Gluconate [periplasm]. D-gluconate transport via diffusion (extracellular to periplasm), no gene assigned.
- L-Glutamine [extracellular space] <=> L-Glutamine [periplasm]. L-glutamine transport via diffusion (extracellular to periplasm), no gene assigned.
- Glycine betaine [extracellular space] <=> Glycine betaine [periplasm]. Glycine betaine transport via diffusion (extracellular to periplasm), no gene assigned.
- Glycerol 2-phosphate [extracellular space] <=> Glycerol 2-phosphate [periplasm]. Glycerol-2-phosphate transport via diffusion (extracellular to periplasm), no gene assigned.
- GMP [extracellular space] <=> GMP [periplasm]. GMP transport via diffusion (extracellular to periplasm), no gene assigned.
- Guanosine [extracellular space] <=> Guanosine [periplasm]. Guanosine transport via diffusion (extracellular to periplasm), no gene assigned.
- H2O [extracellular space] <=> H2O [periplasm]. H2O transport via diffusion (extracellular to periplasm), spontaneous (no gene).
- L-Histidine [extracellular space] <=> L-Histidine [periplasm]. L-histidine transport via diffusion (extracellular to periplasm), no gene assigned.
- Hexanoate (n-C6:0) [extracellular space] <=> Hexanoate (n-C6:0) [periplasm]. Hexanoate transport via diffusion (extracellular to periplasm), no gene assigned.
- L-Idonate [extracellular space] <=> L-Idonate [periplasm]. L-idonate transport via diffusion (extracellular to periplasm), no gene assigned.
- L-Isoleucine [extracellular space] <=> L-Isoleucine [periplasm]. L-isoleucine transport via diffusion (extracellular to periplasm), no gene assigned.
- L-alanine-L-glutamate [extracellular space] <=> L-alanine-L-glutamate [periplasm]. L-alanyl-L-glutamate transport via diffusion (extracellular to periplasm), no gene assigned.
- L-Leucine [extracellular space] <=> L-Leucine [periplasm]. L-leucine transport via diffusion (extracellular to periplasm), no gene assigned.
- L-Lysine [extracellular space] <=> L-Lysine [periplasm]. L-lysine transport via diffusion (extracellular to periplasm), no gene assigned.
- D-Mannose [extracellular space] <=> D-Mannose [periplasm]. D-mannose transport via diffusion (extracellular to periplasm), no gene assigned.
- Methanol [extracellular space] <=> Methanol [periplasm]. Methanol transport via diffusion (extracellular to periplasm), spontaneous (no gene).
- D-Methionine [extracellular space] <=> D-Methionine [periplasm]. D-methionine transport via diffusion (extracellular to periplasm), no gene assigned.
- L-Methionine [extracellular space] <=> L-Methionine [periplasm]. L-methionine transport via diffusion (extracellular to periplasm), no gene assigned.
- Magnesium [extracellular space] <=> Magnesium [periplasm]. Magnesium (Mg+2) transport via diffusion (extracellular to periplasm), no gene assigned.
- S-Methyl-L-methionine [extracellular space] <=> S-Methyl-L-methionine [periplasm]. S-methyl-L-methionine transport via diffusion (extracellular to periplasm), no gene assigned.
- Ammonium [extracellular space] <=> Ammonium [periplasm]. Ammonia transport via diffusion (extracellular to periplasm), spontaneous (no gene).
- Nitrite [extracellular space] <=> Nitrite [periplasm]. Nitrite transport via diffusion (extracellular to periplasm), no gene assigned.
- Nitrate [extracellular space] <=> Nitrate [periplasm]. Nitrate transport via diffusion (extracellular to periplasm), no gene assigned.
- O2 [extracellular space] <=> O2 [periplasm]. Oxygen transport via diffusion (extracellular to periplasm), spontaneous (no gene).
- Ornithine [extracellular space] <=> Ornithine [periplasm]. Ornithine transport via diffusion (extracellular to periplasm), no gene assigned.
- Phenylacetaldehyde [extracellular space] <=> Phenylacetaldehyde [periplasm]. Phenethylacetaldehyde transport via diffusion (extracellular to periplasm), no gene assigned.
- Phenethylamine [extracellular space] <=> Phenethylamine [periplasm]. Phenethylamine transport via diffusion (extracellular to periplasm), no gene assigned.
- Propionate (n-C3:0) [extracellular space] <=> Propionate (n-C3:0) [periplasm]. Propionate transport via diffusion, no gene assigned.
- Phosphonate [extracellular space] <=> Phosphonate [periplasm]. Phosphonate transport via diffusion (extracellular to periplasm), no gene assigned.
- L-Proline [extracellular space] <=> L-Proline [periplasm]. L-proline transport via diffusion (extracellular to periplasm), no gene assigned.
- O-Phospho-L-serine [extracellular space] <=> O-Phospho-L-serine [periplasm]. Phospho-L-serine transport via diffusion (extracellular to periplasm), no gene assigned.
- Putrescine [extracellular space] <=> Putrescine [periplasm]. Putrescine transport via diffusion (extracellular to periplasm), no gene assigned.
- Alpha-D-Ribose 5-phosphate [extracellular space] <=> Alpha-D-Ribose 5-phosphate [periplasm]. Ribose 5-phosphate transport via diffusion (extracellular to periplasm), no gene assigned.
- Raffinose [extracellular space] <=> Raffinose [periplasm]. Raffinose transport transport via diffusion extracellular to periplasm, no gene assigned.
- Selenate [extracellular space] <=> Selenate [periplasm]. Selenate transport via diffusion (extracellular to periplasm), no gene assigned.
- Selenite [extracellular space] <=> Selenite [periplasm]. Selenite transport via diffusion (extracellular to periplasm), no gene assigned.
- Sulfite [extracellular space] <=> Sulfite [periplasm]. Sulfite transport via diffusion (extracellular to periplasm), no gene assigned.
- Sulfate [extracellular space] <=> Sulfate [periplasm]. Sulfate transport via diffusion (extracellular to periplasm), no gene assigned.
- Sucrose [extracellular space] <=> Sucrose [periplasm]. Sucrose transport transport via diffusion (extracellular to periplasm), no gene assigned.
- Sucrose [periplasm] => Sucrose [cytosol]. Sucrose transport via permease, encoded by k141_63_42.
- Tetrathionate [extracellular space] <=> Tetrathionate [periplasm]. Tetrathionate transport via diffusion extracellular to periplasm, no gene assigned.
- L-Threonine O-3-phosphate [extracellular space] <=> L-Threonine O-3-phosphate [periplasm]. Phospho-L-threonine transport via diffusion (extracellular to periplasm), no gene assigned.
- Trehalose [extracellular space] <=> Trehalose [periplasm]. Trehalose transport via diffusion (extracellular to periplasm), no gene assigned.
- UMP [extracellular space] <=> UMP [periplasm]. UMP transport via diffusion (extracellular to periplasm), no gene assigned.
- Urate [extracellular space] <=> Urate [periplasm]. Uric acid transport, no gene assigned.
- Uracil [extracellular space] <=> Uracil [periplasm]. Uracil transport via diffusion (extracellular to periplasm), no gene assigned.
- L-Valine [extracellular space] <=> L-Valine [periplasm]. L-valine transport via diffusion (extracellular to periplasm), no gene assigned.
- Xanthine [extracellular space] <=> Xanthine [periplasm]. Xanthine transport via diffusion (extracellular to periplasm), no gene assigned.
- D-Xylose [extracellular space] <=> D-Xylose [periplasm]. D-xylose transport via diffusion (extracellular to periplasm), no gene assigned.

Subsystem: Transport, Outer Membrane Porin